A KEGG organism pathway
Organism: Sphingopyxis sp. EG6 (Prokaryotes > Bacteria > Alphaproteobacteria > Sphingopyxis)
Projected from a reference pathway through KEGG orthologs, so not all of it need apply to this organism.
Only part of this genome's gene assignments is listed here.

## Reaction sequence 1
1) UDP => dUDP. dUDP + Thioredoxin disulfide + H2O <=> Thioredoxin + UDP (R02018, EC 1.17.4.1). Catalysed by ribonucleoside-diphosphate reductase alpha chain: SPYCW_2661; ribonucleoside-diphosphate reductase beta chain: nrdF (SPYCW_2663).
2) dUDP <=> dUTP. ATP + dUDP <=> ADP + dUTP (R02331, EC 2.7.4.6). Catalysed by nucleoside-diphosphate kinase: ndk (SPYCW_2151).
3) dUTP => dUMP. dUTP + H2O <=> dUMP + Diphosphate (R02100, EC 3.6.1.23). Catalysed by dUTP diphosphatase: SPYCW_3717.
4) dUMP => dTMP. dUMP + 5,10-Methylenetetrahydrofolate <=> Dihydrofolate + dTMP (R02101, EC 2.1.1.45). Catalysed by thymidylate synthase: SPYCW_1298.
5) dTMP => dTDP. ATP + dTMP <=> ADP + dTDP (R02094, EC 2.7.4.9). Catalysed by dTMP kinase: SPYCW_1381.
6) dTDP <=> dTTP. ATP + dTDP <=> ADP + dTTP (R02093, EC 2.7.4.6). Catalysed by nucleoside-diphosphate kinase: ndk.

## Reaction sequence 2
1) UMP <=> UDP. ATP + UMP <=> ADP + UDP (R00158, EC 2.7.4.22). Catalysed by uridylate kinase: SPYCW_2284.
2) UDP <=> UTP. ATP + UDP <=> ADP + UTP (R00156, EC 2.7.4.6). Catalysed by nucleoside-diphosphate kinase: ndk.
3) UTP => CTP. ATP + UTP + Ammonia <=> ADP + Orthophosphate + CTP (R00571, EC 6.3.4.2). Catalysed by CTP synthase: pyrG (SPYCW_1852). Alternatively: ATP + UTP + L-Glutamine + H2O <=> ADP + Orthophosphate + CTP + L-Glutamate (R00573, EC 6.3.4.2). Catalysed by CTP synthase: pyrG.
4) CTP <=> CDP. ATP + CDP <=> ADP + CTP (R00570, EC 2.7.4.6). Catalysed by nucleoside-diphosphate kinase: ndk.

## Reaction sequence 3
1) ADP => dADP. dADP + Thioredoxin disulfide + H2O <=> Thioredoxin + ADP (R02017, EC 1.17.4.1). Catalysed by ribonucleoside-diphosphate reductase alpha chain: SPYCW_2661; ribonucleoside-diphosphate reductase beta chain: nrdF.
2) dADP => dATP. ATP + dADP <=> ADP + dATP (R01137, EC 2.7.4.6). Catalysed by nucleoside-diphosphate kinase: ndk.
3) New starting compound: GDP => dGDP. dGDP + Thioredoxin disulfide + H2O <=> GDP + Thioredoxin (R02019, EC 1.17.4.1). Catalysed by ribonucleoside-diphosphate reductase alpha chain: SPYCW_2661; ribonucleoside-diphosphate reductase beta chain: nrdF.
4) dGDP => dGTP. ATP + dGDP <=> ADP + dGTP (R01857, EC 2.7.4.6). Catalysed by nucleoside-diphosphate kinase: ndk.
5) New starting compound: CDP => dCDP. dCDP + Thioredoxin disulfide + H2O <=> Thioredoxin + CDP (R02024, EC 1.17.4.1). Catalysed by ribonucleoside-diphosphate reductase alpha chain: SPYCW_2661; ribonucleoside-diphosphate reductase beta chain: nrdF.
6) dCDP <=> dCTP. ATP + dCDP <=> ADP + dCTP (R02326, EC 2.7.4.6). Catalysed by nucleoside-diphosphate kinase: ndk.
7) New starting compound: UDP => dUDP. Reaction R02018 (SPYCW_2661, nrdF), as in step 1 of reaction sequence 1.
8) dUDP <=> dUTP. Reaction R02331 (ndk), as in step 2 of reaction sequence 1.

## Reaction sequence 4 (genes listed for only part of it)
1) L-Glutamine => Carbamoyl phosphate. 2 ATP + L-Glutamine + HCO3- + H2O <=> 2 ADP + Orthophosphate + L-Glutamate + Carbamoyl phosphate (R00575, EC 6.3.5.5). Catalysed by carbamoyl-phosphate synthase large subunit: carB (SPYCW_2469); carbamoyl-phosphate synthase small subunit: SPYCW_2471.
2) Carbamoyl phosphate => N-Carbamoyl-L-aspartate. Carbamoyl phosphate + L-Aspartate <=> Orthophosphate + N-Carbamoyl-L-aspartate (R01397, EC 2.1.3.2). Catalysed by aspartate carbamoyltransferase catalytic subunit: pyrB (SPYCW_1002).
3) N-Carbamoyl-L-aspartate <=> (S)-Dihydroorotate. Reaction R01993.
4) (S)-Dihydroorotate <=> Orotate. (S)-Dihydroorotate + Quinone <=> Orotate + Hydroquinone (R01868, EC 1.3.5.2). Catalysed by dihydroorotate dehydrogenase: SPYCW_0813.
5) Orotate + 5-Phospho-alpha-D-ribose 1-diphosphate <=> Orotidine 5'-phosphate. Orotidine 5'-phosphate + Diphosphate <=> Orotate + 5-Phospho-alpha-D-ribose 1-diphosphate (R01870, EC 2.4.2.10). Catalysed by orotate phosphoribosyltransferase: pyrE (SPYCW_2084).
6) Orotidine 5'-phosphate => UMP. Orotidine 5'-phosphate <=> UMP + CO2 (R00965, EC 4.1.1.23). Catalysed by orotidine-5'-phosphate decarboxylase: SPYCW_1558.

## Further reactions
3-Oxopropanoate => 3-Hydroxypropanoate. 3-Hydroxypropanoate + NADP+ <=> 3-Oxopropanoate + NADPH + H+ (R09289, EC 1.1.1.-). Catalysed by 3-hydroxypropanoate dehydrogenase: SPYCW_2453.
UMP => Uridine. UMP + H2O <=> Uridine + Orthophosphate (R00963, EC 3.1.3.5). Catalysed by 5'/3'-nucleotidase: surE (SPYCW_1080).
dUMP => dUDP. ATP + dUMP <=> ADP + dUDP (R02098, EC 2.7.4.9). Catalysed by dTMP kinase: SPYCW_1381.
dUMP => Deoxyuridine. dUMP + H2O <=> Deoxyuridine + Orthophosphate (R02102, EC 3.1.3.5). Catalysed by 5'/3'-nucleotidase: surE.
Deoxyuridine => dUMP. ATP + Deoxyuridine <=> ADP + dUMP (R02099, EC 2.7.1.21). Catalysed by thymidine kinase: SPYCW_2647.
dTMP => Thymidine. dTMP + H2O <=> Thymidine + Orthophosphate (R01569, EC 3.1.3.5). Catalysed by 5'/3'-nucleotidase: surE.
Thymidine => dTMP. ATP + Thymidine <=> ADP + dTMP (R01567, EC 2.7.1.21). Catalysed by thymidine kinase: SPYCW_2647.
dTTP => dTMP. dTTP + H2O <=> dTMP + Diphosphate (R11323, EC 3.6.1.9). Catalysed by nucleoside triphosphate diphosphatase: SPYCW_1375.
UTP => UMP. UTP + H2O <=> UMP + Diphosphate (R00662, EC 3.6.1.9). Catalysed by nucleoside triphosphate diphosphatase: SPYCW_1375.
CTP => CMP. CTP + H2O <=> CMP + Diphosphate (R00515, EC 3.6.1.9). Catalysed by nucleoside triphosphate diphosphatase: SPYCW_1375.
CMP => Cytidine. CMP + H2O <=> Cytidine + Orthophosphate (R00511, EC 3.1.3.5). Catalysed by 5'/3'-nucleotidase: surE.
CMP <=> CDP. ATP + CMP <=> ADP + CDP (R00512, EC 2.7.4.25). Catalysed by CMP/dCMP kinase: SPYCW_1026.
dCMP => Deoxycytidine. dCMP + H2O <=> Deoxycytidine + Orthophosphate (R01664, EC 3.1.3.5). Catalysed by 5'/3'-nucleotidase: surE.
dCMP <=> dCDP. ATP + dCMP <=> ADP + dCDP (R01665, EC 2.7.4.25). Catalysed by CMP/dCMP kinase: SPYCW_1026.
2'-Deoxy-5-hydroxymethylcytidine-5'-diphosphate => 2'-Deoxy-5-hydroxymethylcytidine-5'-triphosphate. 2'-Deoxy-5-hydroxymethylcytidine-5'-diphosphate + ATP <=> 2'-Deoxy-5-hydroxymethylcytidine-5'-triphosphate + ADP (R00139, EC 2.7.4.6). Catalysed by nucleoside-diphosphate kinase: ndk.
Deoxycytidine => Deoxyuridine. Deoxycytidine + H2O <=> Deoxyuridine + Ammonia (R02485, EC 3.5.4.5). Catalysed by cytidine deaminase: SPYCW_1105.
dCTP => dUTP. dCTP + H2O <=> dUTP + Ammonia (R02325, EC 3.5.4.13). Catalysed by dCTP deaminase: dcd (SPYCW_1104).
Cytidine => Uridine. Cytidine + H2O <=> Uridine + Ammonia (R01878, EC 3.5.4.5). Catalysed by cytidine deaminase: SPYCW_1105.
3'-UMP => Uridine. 3'-UMP + H2O <=> Uridine + Orthophosphate (R01877, EC 3.1.3.6). Catalysed by 5'/3'-nucleotidase: surE.
3'-CMP => Cytidine. 3'-CMP + H2O <=> Cytidine + Orthophosphate (R02370, EC 3.1.3.6). Catalysed by 5'/3'-nucleotidase: surE.

Name of this pathway: Pyrimidine metabolism - Sphingopyxis sp. EG6
KEGG pathway speg00240
Class: Metabolism > Nucleotide metabolism

## Modules complete in this genome
Pyrimidine ribonucleotide biosynthesis, UMP => UDP/UTP,CDP/CTP (M00052)
Deoxyribonucleotide biosynthesis, ADP/GDP/CDP/UDP => dATP/dGTP/dCTP/dUTP (M00053)
Pyrimidine deoxyribonucleotide biosynthesis, UDP => dTTP (M00938)
